# Biosynthesis of secondary metabolites - Nocardiopsis moroccensis ZS3416R2A
KEGG pathway nmor01110
Organism: Nocardiopsis moroccensis ZS3416R2A (Prokaryotes > Bacteria > Actinomycetota > Streptosporangiales)
The steps and any description are KEGG's general ones. This genome's genes are matched to them by orthology.
Only part of this genome's gene assignments is listed here.
Class: Pathway map

## Reactions
- Pyruvate <=> (S)-2-Acetolactate. (S)-2-Acetolactate + CO2 <=> 2 Pyruvate (R00226, EC 2.2.1.6). Catalysed by acetolactate synthase I/III small subunit: ilvN (ACUKCB_26260).
- 2-Oxobutanoate <=> (S)-2-Aceto-2-hydroxybutanoate. Pyruvate + 2-Oxobutanoate <=> (S)-2-Aceto-2-hydroxybutanoate + CO2 (R08648, EC 2.2.1.6). Catalysed by acetolactate synthase I/III small subunit: ilvN.
- L-Histidinol phosphate <=> L-Histidinol. L-Histidinol phosphate + H2O <=> L-Histidinol + Orthophosphate (R03013, EC 3.1.3.15). Catalysed by histidinol-phosphatase: hisN (ACUKCB_16460).
- L-Glutamate <=> L-Glutamyl-tRNA(Glu). tRNA(Glu) + L-Glutamate + ATP <=> L-Glutamyl-tRNA(Glu) + Diphosphate + AMP (R05578, EC 6.1.1.17). Catalysed by glutamyl-tRNA synthetase: gltX (ACUKCB_22535), gltX (ACUKCB_26360).
- Glycine <=> Ammonia. Glycine + Tetrahydrofolate + NAD+ <=> 5,10-Methylenetetrahydrofolate + Ammonia + CO2 + NADH + H+ (R01221, EC 1.4.1.27). Catalysed by dihydrolipoyl dehydrogenase: lpdA (ACUKCB_12285), lpdA (ACUKCB_20330); glycine cleavage system T protein (aminomethyltransferase): gcvT (ACUKCB_00215).
- L-Methionine <=> S-Adenosyl-L-methionine. Orthophosphate + Diphosphate + S-Adenosyl-L-methionine <=> ATP + L-Methionine + H2O (R00177, EC 2.5.1.6). Catalysed by S-adenosylmethionine synthetase: metK (ACUKCB_11930).
- (2S,4S)-4-Hydroxy-2,3,4,5-tetrahydrodipicolinate <=> 2,3,4,5-Tetrahydrodipicolinate. 2,3,4,5-Tetrahydrodipicolinate + NAD+ + H2O <=> (2S,4S)-4-Hydroxy-2,3,4,5-tetrahydrodipicolinate + NADH + H+ (R04198, EC 1.17.1.8). Catalysed by 4-hydroxy-tetrahydrodipicolinate reductase: dapB (ACUKCB_01370).
- (2S,4S)-4-Hydroxy-2,3,4,5-tetrahydrodipicolinate <=> 2,3,4,5-Tetrahydrodipicolinate. 2,3,4,5-Tetrahydrodipicolinate + NADP+ + H2O <=> (2S,4S)-4-Hydroxy-2,3,4,5-tetrahydrodipicolinate + NADPH + H+ (R04199, EC 1.17.1.8). Catalysed by 4-hydroxy-tetrahydrodipicolinate reductase: dapB.
- 2-Dehydro-3-deoxy-D-arabino-heptonate 7-phosphate <=> 3-Dehydroquinate. 2-Dehydro-3-deoxy-D-arabino-heptonate 7-phosphate <=> 3-Dehydroquinate + Orthophosphate (R03083, EC 4.2.3.4). Catalysed by 3-dehydroquinate synthase: aroB (ACUKCB_02505).
- Isocitrate <=> Glyoxylate. Isocitrate <=> Succinate + Glyoxylate (R00479, EC 4.1.3.1). Catalysed by isocitrate/methylisocitrate lyase: aceA (ACUKCB_03845).
- L-Citrulline <=> N-(L-Arginino)succinate. ATP + L-Citrulline + L-Aspartate <=> AMP + Diphosphate + N-(L-Arginino)succinate (R01954, EC 6.3.4.5). Catalysed by argininosuccinate synthase: argG (ACUKCB_14860).
- L-Glutamate + L-Cysteine => gamma-L-Glutamyl-L-cysteine. ATP + L-Glutamate + L-Cysteine <=> ADP + Orthophosphate + gamma-L-Glutamyl-L-cysteine (R00894, EC 6.3.2.2). Catalysed by glutamate---cysteine ligase: egtA (ACUKCB_01340).
- Pyruvate <=> Phosphoenolpyruvate. ATP + Pyruvate <=> ADP + Phosphoenolpyruvate (R00200, EC 2.7.1.40). Catalysed by pyruvate kinase: pyk (ACUKCB_02925).
- Pyruvate <=> Acetyl-CoA. Pyruvate + CoA + NAD+ <=> Acetyl-CoA + CO2 + NADH + H+ (R00209, EC 1.2.1.104). Catalysed by dihydrolipoyl dehydrogenase: lpdA.
- 2-Oxoglutarate <=> Succinyl-CoA. 2-Oxoglutarate + CoA + NAD+ <=> Succinyl-CoA + CO2 + NADH + H+ (R08549, EC 1.2.1.105). Catalysed by dihydrolipoyl dehydrogenase: lpdA.
- L-Homocysteine <=> L-Methionine. S-Methyl-L-methionine + L-Homocysteine <=> 2 L-Methionine (R11063, EC 2.1.1.10). Catalysed by homocysteine S-methyltransferase: mmuM (ACUKCB_02570).
- D-Glyceraldehyde 3-phosphate <=> Glycerone phosphate (R01015, EC 5.3.1.1). Catalysed by triosephosphate isomerase (TIM): tpiA (ACUKCB_11510).
- 2-Oxoadipate <=> Glutaryl-CoA. 2-Oxoadipate + CoA + NAD+ <=> Glutaryl-CoA + CO2 + NADH + H+ (R01933, EC 1.2.1.-). Catalysed by dihydrolipoyl dehydrogenase: lpdA.
- 6-Phospho-D-gluconate <=> D-Ribulose 5-phosphate. 6-Phospho-D-gluconate + NADP+ <=> D-Ribulose 5-phosphate + CO2 + NADPH + H+ (R01528, EC 1.1.1.44). Catalysed by 6-phosphogluconate dehydrogenase: gnd (ACUKCB_21330).
- 6-Phospho-D-gluconate <=> D-Ribulose 5-phosphate. 6-Phospho-D-gluconate + NAD+ <=> D-Ribulose 5-phosphate + CO2 + NADH + H+ (R10221, EC 1.1.1.343). Catalysed by 6-phosphogluconate dehydrogenase: gnd.
- Starch <=> D-Glucose 1-phosphate. Starch + Orthophosphate <=> Amylose + D-Glucose 1-phosphate (R02111, EC 2.4.1.1). Catalysed by 4-alpha-glucanotransferase: malQ (ACUKCB_14200).
- Succinate <=> Succinyl-CoA. ATP + Succinate + CoA <=> ADP + Orthophosphate + Succinyl-CoA (R00405, EC 6.2.1.5). Catalysed by succinyl-CoA synthetase alpha subunit: sucD (ACUKCB_25650); succinyl-CoA synthetase beta subunit: sucC (ACUKCB_25645).
- Xanthosine 5'-phosphate <=> Xanthine. Xanthosine 5'-phosphate + Diphosphate <=> Xanthine + 5-Phospho-alpha-D-ribose 1-diphosphate (R02142, EC 2.4.2.8). Catalysed by hypoxanthine phosphoribosyltransferase: hpt (ACUKCB_24265).
- Sulfate <=> Adenylyl sulfate. ATP + Sulfate <=> Diphosphate + Adenylyl sulfate (R00529, EC 2.7.7.4). Catalysed by sulfate adenylyltransferase subunit 2: cysD (ACUKCB_17290).
- 5'-Phosphoribosyl-N-formylglycinamide <=> 2-(Formamido)-N1-(5'-phosphoribosyl)acetamidine. ATP + 5'-Phosphoribosyl-N-formylglycinamide + L-Glutamine + H2O <=> ADP + Orthophosphate + 2-(Formamido)-N1-(5'-phosphoribosyl)acetamidine + L-Glutamate (R04463, EC 6.3.5.3). Catalysed by phosphoribosylformylglycinamidine synthase subunit PurL: purL (ACUKCB_20015).
- 2-(Formamido)-N1-(5'-phosphoribosyl)acetamidine <=> Aminoimidazole ribotide. ATP + 2-(Formamido)-N1-(5'-phosphoribosyl)acetamidine <=> ADP + Orthophosphate + Aminoimidazole ribotide (R04208, EC 6.3.3.1). Catalysed by phosphoribosylformylglycinamidine cyclo-ligase: purM (ACUKCB_19030).
- Enzyme N6-(dihydrolipoyl)lysine + NAD+ <=> Enzyme N6-(lipoyl)lysine + NADH + H+ (R07618, EC 1.8.1.4). Catalysed by dihydrolipoyl dehydrogenase: lpdA.

## Modules complete in this genome
- Ornithine-ammonia cycle (M00978)
